Pathway: Biosynthesis of amino acids - Escherichia coli O6:K2:H1 CFT073 (UPEC)
KEGG pathway ecc01230
Organism: Escherichia coli O6:K2:H1 CFT073 (UPEC) (Prokaryotes > Bacteria > Enterobacteria > Escherichia)
Genes are placed on KEGG's reference pathway by orthology. The organism may not use every step.
Class: Pathway map

Valine/isoleucine biosynthesis, pyruvate => valine / 2-oxobutanoate => isoleucine (module M00019, complete in this genome):
1. Pyruvate => (S)-2-Acetolactate. (S)-2-Acetolactate + CO2 <=> 2 Pyruvate (R00226, EC 2.2.1.6). Catalysed by acetolactate synthase I/II/III large subunit: ilvI (c0095), ilvB (c4596), ilvG (c4690); acetolactate synthase I/III small subunit: ilvH (c0096), ilvN (c4595); acetolactate synthase II small subunit: ilvM (c4691).
2. (S)-2-Acetolactate <=> 3-Hydroxy-3-methyl-2-oxobutanoic acid (R05071, EC 1.1.1.86). Catalysed by ketol-acid reductoisomerase: ilvC (c4696).
3. 3-Hydroxy-3-methyl-2-oxobutanoic acid => (R)-2,3-Dihydroxy-3-methylbutanoate. (R)-2,3-Dihydroxy-3-methylbutanoate + NADP+ <=> 3-Hydroxy-3-methyl-2-oxobutanoic acid + NADPH + H+ (R04440, EC 1.1.1.86). Catalysed by ketol-acid reductoisomerase: ilvC.
  Alternative to steps 2-3: (S)-2-Acetolactate => (R)-2,3-Dihydroxy-3-methylbutanoate. (R)-2,3-Dihydroxy-3-methylbutanoate + NADP+ <=> (S)-2-Acetolactate + NADPH + H+ (R04439, EC 1.1.1.86). Catalysed by ketol-acid reductoisomerase: ilvC.
4. (R)-2,3-Dihydroxy-3-methylbutanoate => 3-Methyl-2-oxobutanoic acid. (R)-2,3-Dihydroxy-3-methylbutanoate <=> 3-Methyl-2-oxobutanoic acid + H2O (R04441, EC 4.2.1.9). Catalysed by dihydroxy-acid dehydratase: ilvD (c4693).
5. 3-Methyl-2-oxobutanoic acid <=> L-Valine. L-Valine + 2-Oxoglutarate <=> 3-Methyl-2-oxobutanoic acid + L-Glutamate (R01214, EC 2.6.1.42). Catalysed by branched-chain amino acid aminotransferase: ilvE (c4692).
6. New starting compound: 2-Oxobutanoate => (S)-2-Aceto-2-hydroxybutanoate. Pyruvate + 2-Oxobutanoate <=> (S)-2-Aceto-2-hydroxybutanoate + CO2 (R08648, EC 2.2.1.6). Catalysed by acetolactate synthase I/II/III large subunit: ilvI, ilvB, ilvG; acetolactate synthase I/III small subunit: ilvH, ilvN; acetolactate synthase II small subunit: ilvM.
7. (S)-2-Aceto-2-hydroxybutanoate <=> (R)-3-Hydroxy-3-methyl-2-oxopentanoate (R05069, EC 1.1.1.86). Catalysed by ketol-acid reductoisomerase: ilvC.
8. (R)-3-Hydroxy-3-methyl-2-oxopentanoate => (R)-2,3-Dihydroxy-3-methylpentanoate. (R)-2,3-Dihydroxy-3-methylpentanoate + NADP+ <=> (R)-3-Hydroxy-3-methyl-2-oxopentanoate + NADPH + H+ (R05068, EC 1.1.1.86). Catalysed by ketol-acid reductoisomerase: ilvC.
9. (R)-2,3-Dihydroxy-3-methylpentanoate => (S)-3-Methyl-2-oxopentanoic acid. (R)-2,3-Dihydroxy-3-methylpentanoate <=> (S)-3-Methyl-2-oxopentanoic acid + H2O (R05070, EC 4.2.1.9). Catalysed by dihydroxy-acid dehydratase: ilvD.
10. (S)-3-Methyl-2-oxopentanoic acid <=> L-Isoleucine. L-Isoleucine + 2-Oxoglutarate <=> (S)-3-Methyl-2-oxopentanoic acid + L-Glutamate (R02199, EC 2.6.1.42). Catalysed by branched-chain amino acid aminotransferase: ilvE.

Lysine biosynthesis, succinyl-DAP pathway, aspartate => lysine (module M00016, complete in this genome):
1. L-Aspartate => 4-Phospho-L-aspartate. ATP + L-Aspartate <=> ADP + 4-Phospho-L-aspartate (R00480, EC 2.7.2.4). Catalysed by aspartate kinase: lysC (c4990); bifunctional aspartokinase / homoserine dehydrogenase 1: thrA (c0003); bifunctional aspartokinase / homoserine dehydrogenase 2: metL (c4893).
2. 4-Phospho-L-aspartate => L-Aspartate 4-semialdehyde. L-Aspartate 4-semialdehyde + Orthophosphate + NADP+ <=> 4-Phospho-L-aspartate + NADPH + H+ (R02291, EC 1.2.1.11). Catalysed by aspartate-semialdehyde dehydrogenase: asd (c4220).
3. L-Aspartate 4-semialdehyde => (2S,4S)-4-Hydroxy-2,3,4,5-tetrahydrodipicolinate. L-Aspartate 4-semialdehyde + Pyruvate <=> (2S,4S)-4-Hydroxy-2,3,4,5-tetrahydrodipicolinate + H2O (R10147, EC 4.3.3.7). Catalysed by 4-hydroxy-tetrahydrodipicolinate synthase: c0761, dapA (c3006).
4. (2S,4S)-4-Hydroxy-2,3,4,5-tetrahydrodipicolinate => 2,3,4,5-Tetrahydrodipicolinate. 2,3,4,5-Tetrahydrodipicolinate + NAD+ + H2O <=> (2S,4S)-4-Hydroxy-2,3,4,5-tetrahydrodipicolinate + NADH + H+ (R04198, EC 1.17.1.8). Catalysed by 4-hydroxy-tetrahydrodipicolinate reductase: dapB (c0037). Alternatively: 2,3,4,5-Tetrahydrodipicolinate + NADP+ + H2O <=> (2S,4S)-4-Hydroxy-2,3,4,5-tetrahydrodipicolinate + NADPH + H+ (R04199, EC 1.17.1.8). Catalysed by 4-hydroxy-tetrahydrodipicolinate reductase: dapB.
5. 2,3,4,5-Tetrahydrodipicolinate => N-Succinyl-2-L-amino-6-oxoheptanedioate. Succinyl-CoA + 2,3,4,5-Tetrahydrodipicolinate + H2O <=> CoA + N-Succinyl-2-L-amino-6-oxoheptanedioate (R04365, EC 2.3.1.117). Catalysed by 2,3,4,5-tetrahydropyridine-2,6-dicarboxylate N-succinyltransferase: dapD (c0201).
6. N-Succinyl-2-L-amino-6-oxoheptanedioate => N-Succinyl-LL-2,6-diaminoheptanedioate. N-Succinyl-LL-2,6-diaminoheptanedioate + 2-Oxoglutarate <=> N-Succinyl-2-L-amino-6-oxoheptanedioate + L-Glutamate (R04475, EC 2.6.1.17). Catalysed by acetylornithine/N-succinyldiaminopimelate aminotransferase: argD (c4134).
7. N-Succinyl-LL-2,6-diaminoheptanedioate => LL-2,6-Diaminoheptanedioate. N-Succinyl-LL-2,6-diaminoheptanedioate + H2O <=> Succinate + LL-2,6-Diaminoheptanedioate (R02734, EC 3.5.1.18). Catalysed by succinyl-diaminopimelate desuccinylase: dapE (c2999).
8. LL-2,6-Diaminoheptanedioate <=> meso-2,6-Diaminoheptanedioate (R02735, EC 5.1.1.7). Catalysed by diaminopimelate epimerase: dapF (c4730).
9. meso-2,6-Diaminoheptanedioate => L-Lysine. meso-2,6-Diaminoheptanedioate <=> L-Lysine + CO2 (R00451, EC 4.1.1.20). Catalysed by diaminopimelate decarboxylase: lysA (c3435).

Methionine biosynthesis, aspartate => homoserine => methionine (module M00017, complete in this genome):
1. L-Aspartate => 4-Phospho-L-aspartate. Reaction R00480 (lysC, thrA, metL), as in step 1 of module M00016.
2. 4-Phospho-L-aspartate => L-Aspartate 4-semialdehyde. Reaction R02291 (asd), as in step 2 of module M00016.
3. L-Aspartate 4-semialdehyde => L-Homoserine. L-Homoserine + NAD+ <=> L-Aspartate 4-semialdehyde + NADH + H+ (R01773, EC 1.1.1.3). Catalysed by bifunctional aspartokinase / homoserine dehydrogenase 1: thrA; bifunctional aspartokinase / homoserine dehydrogenase 2: metL. Alternatively: L-Homoserine + NADP+ <=> L-Aspartate 4-semialdehyde + NADPH + H+ (R01775, EC 1.1.1.3). Catalysed by bifunctional aspartokinase / homoserine dehydrogenase 1: thrA; bifunctional aspartokinase / homoserine dehydrogenase 2: metL.
4. L-Homoserine => O-Succinyl-L-homoserine. Succinyl-CoA + L-Homoserine <=> CoA + O-Succinyl-L-homoserine (R01777, EC 2.3.1.46). Catalysed by homoserine O-succinyltransferase/O-acetyltransferase: metA (c4970).
5. O-Succinyl-L-homoserine => L-Cystathionine. O-Succinyl-L-homoserine + L-Cysteine <=> L-Cystathionine + Succinate (R03260, EC 2.5.1.48). Catalysed by cystathionine gamma-synthase: metB (c4892).
6. From the product of step 3: L-Homoserine => O-Phospho-L-homoserine. ATP + L-Homoserine <=> ADP + O-Phospho-L-homoserine (R01771, EC 2.7.1.39). Catalysed by homoserine kinase: thrB (c0004).
7. O-Phospho-L-homoserine => L-Cystathionine. Reaction R13363. No gene is listed for this step.
8. L-Cystathionine => L-Homocysteine. L-Cystathionine + H2O <=> L-Homocysteine + Ammonia + Pyruvate (R01286, EC 4.4.1.13). Catalysed by cysteine-S-conjugate beta-lyase: metC (c3742); cysteine-S-conjugate beta-lyase: c1175, malY (c2014), c3407.
9. L-Homocysteine => L-Methionine. 5-Methyltetrahydrofolate + L-Homocysteine <=> Tetrahydrofolate + L-Methionine (R00946, EC 2.1.1.13). Catalysed by 5-methyltetrahydrofolate--homocysteine methyltransferase: metH (c4976). Alternatively: 5-Methyltetrahydropteroyltri-L-glutamate + L-Homocysteine <=> Tetrahydropteroyltri-L-glutamate + L-Methionine (R04405, EC 2.1.1.14). Catalysed by 5-methyltetrahydropteroyltriglutamate--homocysteine methyltransferase: metE (c4751).

Histidine biosynthesis, PRPP => histidine (module M00026, complete in this genome):
1. 5-Phospho-alpha-D-ribose 1-diphosphate => 1-(5-Phospho-D-ribosyl)-ATP. 1-(5-Phospho-D-ribosyl)-ATP + Diphosphate <=> ATP + 5-Phospho-alpha-D-ribose 1-diphosphate (R01071, EC 2.4.2.17). Catalysed by ATP phosphoribosyltransferase: hisG (c2546).
2. 1-(5-Phospho-D-ribosyl)-ATP => Phosphoribosyl-AMP. 1-(5-Phospho-D-ribosyl)-ATP + H2O <=> Phosphoribosyl-AMP + Diphosphate (R04035, EC 3.6.1.31). Catalysed by phosphoribosyl-AMP cyclohydrolase / phosphoribosyl-ATP pyrophosphohydrolase: hisI (c2553).
3. Phosphoribosyl-AMP => 5-(5-Phospho-D-ribosylaminoformimino)-1-(5-phosphoribosyl)-imidazole-4-carboxamide. Phosphoribosyl-AMP + H2O <=> 5-(5-Phospho-D-ribosylaminoformimino)-1-(5-phosphoribosyl)-imidazole-4-carboxamide (R04037, EC 3.5.4.19). Catalysed by phosphoribosyl-AMP cyclohydrolase / phosphoribosyl-ATP pyrophosphohydrolase: hisI.
4. 5-(5-Phospho-D-ribosylaminoformimino)-1-(5-phosphoribosyl)-imidazole-4-carboxamide <=> N-(5'-Phospho-D-1'-ribulosylformimino)-5-amino-1-(5''-phospho-D-ribosyl)-4-imidazolecarboxamide (R04640, EC 5.3.1.16). Catalysed by phosphoribosylformimino-5-aminoimidazole carboxamide ribotide isomerase: hisA (c2551).
5. N-(5'-Phospho-D-1'-ribulosylformimino)-5-amino-1-(5''-phospho-D-ribosyl)-4-imidazolecarboxamide => D-erythro-1-(Imidazol-4-yl)glycerol 3-phosphate. N-(5'-Phospho-D-1'-ribulosylformimino)-5-amino-1-(5''-phospho-D-ribosyl)-4-imidazolecarboxamide + L-Glutamine <=> D-erythro-1-(Imidazol-4-yl)glycerol 3-phosphate + 1-(5'-Phosphoribosyl)-5-amino-4-imidazolecarboxamide + L-Glutamate (R04558, EC 4.3.2.10). Catalysed by imidazole glycerol-phosphate synthase subunit HisF: hisF (c2552); imidazole glycerol-phosphate synthase subunit HisH: hisH (c2550).
6. D-erythro-1-(Imidazol-4-yl)glycerol 3-phosphate => 3-(Imidazol-4-yl)-2-oxopropyl phosphate. D-erythro-1-(Imidazol-4-yl)glycerol 3-phosphate <=> 3-(Imidazol-4-yl)-2-oxopropyl phosphate + H2O (R03457, EC 4.2.1.19). Catalysed by imidazoleglycerol-phosphate dehydratase / histidinol-phosphatase: hisB (c2549).
7. 3-(Imidazol-4-yl)-2-oxopropyl phosphate => L-Histidinol phosphate. L-Histidinol phosphate + 2-Oxoglutarate <=> 3-(Imidazol-4-yl)-2-oxopropyl phosphate + L-Glutamate (R03243, EC 2.6.1.9). Catalysed by histidinol-phosphate aminotransferase: hisC (c2548).
8. L-Histidinol phosphate => L-Histidinol. L-Histidinol phosphate + H2O <=> L-Histidinol + Orthophosphate (R03013, EC 3.1.3.15). Catalysed by imidazoleglycerol-phosphate dehydratase / histidinol-phosphatase: hisB.
9. L-Histidinol => L-Histidinal. L-Histidinol + NAD+ <=> L-Histidinal + NADH + H+ (R03012, EC 1.1.1.23). Catalysed by histidinol dehydrogenase: hisD (c2547).
10. L-Histidinal => L-Histidine. L-Histidinal + H2O + NAD+ <=> L-Histidine + NADH + H+ (R01163, EC 1.1.1.23). Catalysed by histidinol dehydrogenase: hisD.

Shikimate pathway, phosphoenolpyruvate + erythrose-4P => chorismate (module M00022, complete in this genome):
1. Phosphoenolpyruvate + D-Erythrose 4-phosphate => 2-Dehydro-3-deoxy-D-arabino-heptonate 7-phosphate. Phosphoenolpyruvate + D-Erythrose 4-phosphate + H2O <=> 2-Dehydro-3-deoxy-D-arabino-heptonate 7-phosphate + Orthophosphate (R01826, EC 2.5.1.54). Catalysed by 3-deoxy-7-phosphoheptulonate synthase: aroG (c0830), c1220, aroH (c2100), aroF (c3122).
2. 2-Dehydro-3-deoxy-D-arabino-heptonate 7-phosphate => 3-Dehydroquinate. 2-Dehydro-3-deoxy-D-arabino-heptonate 7-phosphate <=> 3-Dehydroquinate + Orthophosphate (R03083, EC 4.2.3.4). Catalysed by 3-dehydroquinate synthase: aroB (c4159).
3. 3-Dehydroquinate => 3-Dehydroshikimate. 3-Dehydroquinate <=> 3-Dehydroshikimate + H2O (R03084, EC 4.2.1.10). Catalysed by 3-dehydroquinate dehydratase I: aroD (c2088).
4. 3-Dehydroshikimate => Shikimate. Shikimate + NADP+ <=> 3-Dehydroshikimate + NADPH + H+ (R02413, EC 1.1.1.25). Catalysed by shikimate dehydrogenase: aroE (c4042).
5. Shikimate => Shikimate 3-phosphate. ATP + Shikimate <=> ADP + Shikimate 3-phosphate (R02412, EC 2.7.1.71). Catalysed by shikimate kinase: aroL (c0495), aroK (c4160).
6. Shikimate 3-phosphate => 5-O-(1-Carboxyvinyl)-3-phosphoshikimate. Phosphoenolpyruvate + Shikimate 3-phosphate <=> Orthophosphate + 5-O-(1-Carboxyvinyl)-3-phosphoshikimate (R03460, EC 2.5.1.19). Catalysed by 3-phosphoshikimate 1-carboxyvinyltransferase: aroA (c1046).
7. 5-O-(1-Carboxyvinyl)-3-phosphoshikimate => Chorismate. 5-O-(1-Carboxyvinyl)-3-phosphoshikimate <=> Chorismate + Orthophosphate (R01714, EC 4.2.3.5). Catalysed by chorismate synthase: aroC (c2875).

Glycolysis, core module involving three-carbon compounds (module M00002, complete in this genome):
1. Glycerone phosphate <=> D-Glyceraldehyde 3-phosphate. D-Glyceraldehyde 3-phosphate <=> Glycerone phosphate (R01015, EC 5.3.1.1). Catalysed by triosephosphate isomerase (TIM): tpiA (c4871).
2. D-Glyceraldehyde 3-phosphate <=> 3-Phospho-D-glyceroyl phosphate. D-Glyceraldehyde 3-phosphate + Orthophosphate + NAD+ <=> 3-Phospho-D-glyceroyl phosphate + NADH + H+ (R01061, EC 1.2.1.12). Catalysed by glyceraldehyde 3-phosphate dehydrogenase (phosphorylating): c1843, gapA (c2184).
3. 3-Phospho-D-glyceroyl phosphate <=> 3-Phospho-D-glycerate. ATP + 3-Phospho-D-glycerate <=> ADP + 3-Phospho-D-glyceroyl phosphate (R01512, EC 2.7.2.3). Catalysed by phosphoglycerate kinase: pgk (c3504).
4. 3-Phospho-D-glycerate <=> 2-Phospho-D-glycerate. 2-Phospho-D-glycerate <=> 3-Phospho-D-glycerate (R01518, EC 5.4.2.11, 5.4.2.12). Catalysed by 2,3-bisphosphoglycerate-dependent phosphoglycerate mutase: gpmA (c0831); 2,3-bisphosphoglycerate-independent phosphoglycerate mutase: yibO (c4438); 2,3-bisphosphoglycerate-dependent phosphoglycerate mutase: gpmB (c5482).
5. 2-Phospho-D-glycerate <=> Phosphoenolpyruvate. 2-Phospho-D-glycerate <=> Phosphoenolpyruvate + H2O (R00658, EC 4.2.1.11). Catalysed by enolase 1/2/3: eno (c3344).
6. Phosphoenolpyruvate => Pyruvate. ATP + Pyruvate <=> ADP + Phosphoenolpyruvate (R00200, EC 2.7.1.40). Catalysed by pyruvate kinase: pykF (c2071), pykA (c2268).

Ornithine biosynthesis, glutamate => ornithine (module M00028, complete in this genome):
1. L-Glutamate => N-Acetyl-L-glutamate. Acetyl-CoA + L-Glutamate <=> CoA + N-Acetyl-L-glutamate (R00259, EC 2.3.1.1). Catalysed by amino-acid N-acetyltransferase: argA (c3412).
2. N-Acetyl-L-glutamate => N-Acetyl-L-glutamate 5-phosphate. ATP + N-Acetyl-L-glutamate <=> ADP + N-Acetyl-L-glutamate 5-phosphate (R02649, EC 2.7.2.8). Catalysed by acetylglutamate kinase: argB (c4918).
3. N-Acetyl-L-glutamate 5-phosphate => N-Acetyl-L-glutamate 5-semialdehyde. N-Acetyl-L-glutamate 5-semialdehyde + Orthophosphate + NADP+ <=> N-Acetyl-L-glutamate 5-phosphate + NADPH + H+ (R03443, EC 1.2.1.38). Catalysed by N-acetyl-gamma-glutamyl-phosphate reductase: argC (c4917).
4. N-Acetyl-L-glutamate 5-semialdehyde => N-Acetylornithine. N-Acetylornithine + 2-Oxoglutarate <=> N-Acetyl-L-glutamate 5-semialdehyde + L-Glutamate (R02283, EC 2.6.1.11). Catalysed by acetylornithine/N-succinyldiaminopimelate aminotransferase: argD.
5. N-Acetylornithine => L-Ornithine. N-Acetylornithine + H2O <=> Acetate + L-Ornithine (R00669, EC 3.5.1.16). Catalysed by acetylornithine deacetylase: argE (c4916).

Pentose phosphate pathway, non-oxidative phase, fructose-6P => ribose-5P (module M00007, complete in this genome):
1. D-Fructose 6-phosphate + D-Glyceraldehyde 3-phosphate <=> D-Erythrose 4-phosphate + D-Xylulose 5-phosphate (R01067, EC 2.2.1.1). Catalysed by transketolase: tktB (c2990), tktA (c3520), c4759.
2. D-Erythrose 4-phosphate + D-Fructose 6-phosphate <=> Sedoheptulose 7-phosphate + D-Glyceraldehyde 3-phosphate. Sedoheptulose 7-phosphate + D-Glyceraldehyde 3-phosphate <=> D-Erythrose 4-phosphate + D-Fructose 6-phosphate (R08575, EC 2.2.1.2). Catalysed by transaldolase: talB (c0012), talA (c2989).
3. Sedoheptulose 7-phosphate + D-Glyceraldehyde 3-phosphate <=> D-Ribose 5-phosphate + D-Xylulose 5-phosphate (R01641, EC 2.2.1.1). Catalysed by transketolase: tktB, tktA, c4759.
4. D-Xylulose 5-phosphate <=> D-Ribulose 5-phosphate. D-Ribulose 5-phosphate <=> D-Xylulose 5-phosphate (R01529, EC 5.1.3.1). Catalysed by ribulose-phosphate 3-epimerase: rpe (c4156).
5. D-Ribulose 5-phosphate <=> D-Ribose 5-phosphate. D-Ribose 5-phosphate <=> D-Ribulose 5-phosphate (R01056, EC 5.3.1.6). Catalysed by ribose 5-phosphate isomerase A: rpiA (c3495); ribose 5-phosphate isomerase B: rpiB (c5096).

Serine biosynthesis, glycerate-3P => serine (module M00020, complete in this genome):
1. 3-Phospho-D-glycerate <=> 3-Phosphonooxypyruvate. 3-Phospho-D-glycerate + NAD+ <=> 3-Phosphonooxypyruvate + NADH + H+ (R01513, EC 1.1.1.95). Catalysed by D-3-phosphoglycerate dehydrogenase / 2-oxoglutarate reductase: c3405, serA (c3494).
2. 3-Phosphonooxypyruvate <=> O-Phospho-L-serine. O-Phospho-L-serine + 2-Oxoglutarate <=> 3-Phosphonooxypyruvate + L-Glutamate (R04173, EC 2.6.1.52). Catalysed by phosphoserine aminotransferase: serC (c1045).
3. O-Phospho-L-serine => L-Serine. O-Phospho-L-serine + H2O <=> L-Serine + Orthophosphate (R00582, EC 3.1.3.3). Catalysed by phosphoserine phosphatase: serB (c5473).

Phenylalanine biosynthesis, chorismate => phenylpyruvate => phenylalanine (module M00024, complete in this genome):
1. Chorismate <=> Prephenate (R01715, EC 5.4.99.5). Catalysed by chorismate mutase / prephenate dehydratase: pheA (c3120); chorismate mutase / prephenate dehydrogenase: tyrA (c3121).
2. Prephenate => Phenylpyruvate. Prephenate <=> Phenylpyruvate + H2O + CO2 (R01373, EC 4.2.1.51). Catalysed by chorismate mutase / prephenate dehydratase: pheA.
3. Phenylpyruvate => L-Phenylalanine. L-Phenylalanine + 2-Oxoglutarate <=> Phenylpyruvate + L-Glutamate (R00694, EC 2.6.1.1, 2.6.1.57, 2.6.1.9). Catalysed by aspartate aminotransferase: aspC (c1070); histidinol-phosphate aminotransferase: hisC; aromatic-amino-acid transaminase: tyrB (c5031).

Tyrosine biosynthesis, chorismate => HPP => tyrosine (module M00025, complete in this genome):
1. Chorismate => Prephenate. Reaction R01715 (pheA, tyrA), as in step 1 of module M00024.
2. Prephenate => 3-(4-Hydroxyphenyl)pyruvate. Prephenate + NAD+ <=> 3-(4-Hydroxyphenyl)pyruvate + CO2 + NADH + H+ (R01728, EC 1.3.1.12). Catalysed by chorismate mutase / prephenate dehydrogenase: tyrA.
3. 3-(4-Hydroxyphenyl)pyruvate => L-Tyrosine. L-Tyrosine + 2-Oxoglutarate <=> 3-(4-Hydroxyphenyl)pyruvate + L-Glutamate (R00734, EC 2.6.1.1, 2.6.1.57, 2.6.1.9). Catalysed by aspartate aminotransferase: aspC; histidinol-phosphate aminotransferase: hisC; aromatic-amino-acid transaminase: tyrB.

Citrate cycle, first carbon oxidation, oxaloacetate => 2-oxoglutarate (module M00010, complete in this genome):
1. Oxaloacetate + Acetyl-CoA => Citrate. Citrate + CoA <=> Acetyl-CoA + H2O + Oxaloacetate (R00351, EC 2.3.3.1, 2.3.3.5). Catalysed by citrate synthase: gltA (c0796); 2-methylcitrate synthase: prpC (c0452).
2. Citrate => Isocitrate. Citrate <=> cis-Aconitate + H2O (R01325, EC 4.2.1.3). Catalysed by aconitate hydratase 2 / 2-methylisocitrate dehydratase: acnB (c0147); aconitate hydratase A / 2-methylisocitrate dehydratase: acnA (c1745). Then: Isocitrate <=> cis-Aconitate + H2O (R01900, EC 4.2.1.3). Catalysed by aconitate hydratase 2 / 2-methylisocitrate dehydratase: acnB; aconitate hydratase A / 2-methylisocitrate dehydratase: acnA. Alternatively: Citrate <=> Isocitrate (R01324, EC 4.2.1.3). Catalysed by aconitate hydratase 2 / 2-methylisocitrate dehydratase: acnB; aconitate hydratase A / 2-methylisocitrate dehydratase: acnA.
3. Isocitrate => 2-Oxoglutarate. Isocitrate + NADP+ <=> Oxalosuccinate + NADPH + H+ (R01899, EC 1.1.1.42). Catalysed by isocitrate dehydrogenase: icdA (c1517). Then: Oxalosuccinate <=> 2-Oxoglutarate + CO2 (R00268, EC 1.1.1.42). Catalysed by isocitrate dehydrogenase: icdA. Alternatively: Isocitrate + NADP+ <=> 2-Oxoglutarate + CO2 + NADPH + H+ (R00267, EC 1.1.1.42). Catalysed by isocitrate dehydrogenase: icdA.

Proline biosynthesis, glutamate => proline (module M00015, complete in this genome):
1. L-Glutamate => L-Glutamyl 5-phosphate. ATP + L-Glutamate <=> ADP + L-Glutamyl 5-phosphate (R00239, EC 2.7.2.11). Catalysed by glutamate 5-kinase: proB (c0389).
2. L-Glutamyl 5-phosphate => L-Glutamate 5-semialdehyde. L-Glutamate 5-semialdehyde + Orthophosphate + NADP+ <=> L-Glutamyl 5-phosphate + NADPH + H+ (R03313, EC 1.2.1.41). Catalysed by glutamate-5-semialdehyde dehydrogenase: proA (c0390).
3. L-Glutamate 5-semialdehyde => (S)-1-Pyrroline-5-carboxylate. L-Glutamate 5-semialdehyde <=> (S)-1-Pyrroline-5-carboxylate + H2O (R03314). Non-enzymatic.
4. (S)-1-Pyrroline-5-carboxylate => L-Proline. L-Proline + NADP+ <=> (S)-1-Pyrroline-5-carboxylate + NADPH + H+ (R01251, EC 1.5.1.2). Catalysed by pyrroline-5-carboxylate reductase: proC (c0493).

Arginine biosynthesis, ornithine => arginine (module M00844, complete in this genome):
1. Carbamoyl phosphate + L-Ornithine => L-Citrulline. Carbamoyl phosphate + L-Ornithine <=> Orthophosphate + L-Citrulline (R01398, EC 2.1.3.3). Catalysed by ornithine carbamoyltransferase: c5348, argI (c5353).
2. L-Citrulline + L-Aspartate => N-(L-Arginino)succinate. ATP + L-Citrulline + L-Aspartate <=> AMP + Diphosphate + N-(L-Arginino)succinate (R01954, EC 6.3.4.5). Catalysed by argininosuccinate synthase: argG (c3929).
3. N-(L-Arginino)succinate => L-Arginine + Fumarate. N-(L-Arginino)succinate <=> Fumarate + L-Arginine (R01086, EC 4.3.2.1). Catalysed by argininosuccinate lyase: argH (c4919).

Cysteine biosynthesis, serine => cysteine (module M00021, complete in this genome):
1. L-Serine => O-Acetyl-L-serine. L-Serine + Acetyl-CoA <=> O-Acetyl-L-serine + CoA (R00586, EC 2.3.1.30). Catalysed by serine O-acetyltransferase: cysE (c4429).
2. O-Acetyl-L-serine + Hydrogen sulfide => L-Cysteine. O-Acetyl-L-serine + Hydrogen sulfide <=> L-Cysteine + Acetate (R00897, EC 2.5.1.47). Catalysed by cysteine synthase: cysK (c2948).

Tryptophan biosynthesis, chorismate => tryptophan (module M00023, partly present):
1. Chorismate => Anthranilate. Chorismate + Ammonia <=> Anthranilate + Pyruvate + H2O (R00985, EC 4.1.3.27). Catalysed by anthranilate synthase component I: trpE (c1730); anthranilate synthase/phosphoribosyltransferase: trpD (c1729). Alternatively: Chorismate + L-Glutamine <=> Anthranilate + Pyruvate + L-Glutamate (R00986, EC 4.1.3.27). Catalysed by anthranilate synthase component I: trpE; anthranilate synthase/phosphoribosyltransferase: trpD.
2. Anthranilate => N-(5-Phospho-D-ribosyl)anthranilate. N-(5-Phospho-D-ribosyl)anthranilate + Diphosphate <=> Anthranilate + 5-Phospho-alpha-D-ribose 1-diphosphate (R01073, EC 2.4.2.18). Catalysed by anthranilate synthase/phosphoribosyltransferase: trpD.
3. N-(5-Phospho-D-ribosyl)anthranilate => 1-(2-Carboxyphenylamino)-1-deoxy-D-ribulose 5-phosphate. Reaction R03509. No gene is listed for this step.
4. 1-(2-Carboxyphenylamino)-1-deoxy-D-ribulose 5-phosphate => Indoleglycerol phosphate. Reaction R03508. No gene is listed for this step.
5. Indoleglycerol phosphate => L-Tryptophan. L-Serine + Indoleglycerol phosphate <=> L-Tryptophan + D-Glyceraldehyde 3-phosphate + H2O (R02722, EC 4.2.1.20). Catalysed by tryptophan synthase alpha chain: trpA (c1725); tryptophan synthase beta chain: trpB (c1726).

Formaldehyde assimilation, ribulose monophosphate pathway (module M00345, partly present):
1. D-Ribulose 5-phosphate + Formaldehyde <=> D-arabino-Hex-3-ulose 6-phosphate. Reaction R05338. No gene is listed for this step.
2. D-arabino-Hex-3-ulose 6-phosphate <=> D-Fructose 6-phosphate (R05339, EC 5.3.1.27). Catalysed by 6-phospho-3-hexuloisomerase: c4757.
3. D-Fructose 6-phosphate <=> D-Fructose 1,6-bisphosphate. ATP + D-Fructose 6-phosphate <=> ADP + D-Fructose 1,6-bisphosphate (R00756, EC 2.7.1.11). Catalysed by 6-phosphofructokinase 1: pfkA (c4867); 6-phosphofructokinase 2: pfkB (c2121).
4. D-Fructose 1,6-bisphosphate <=> D-Glyceraldehyde 3-phosphate. D-Fructose 1,6-bisphosphate <=> Glycerone phosphate + D-Glyceraldehyde 3-phosphate (R01068, EC 4.1.2.13). Catalysed by fructose-bisphosphate aldolase, class II: fba (c3503), c4483, c4484; fructose-bisphosphate aldolase, class I: c2623.

Isoleucine biosynthesis, pyruvate => 2-oxobutanoate (module M00535, partly present):
1. Pyruvate => (R)-2-Methylmalate. Reaction R07399. No gene is listed for this step.
2. (R)-2-Methylmalate => 2-Methylmaleate. (R)-2-Methylmalate <=> 2-Methylmaleate + H2O (R03896, EC 4.2.1.35). Catalysed by 3-isopropylmalate/(R)-2-methylmalate dehydratase large subunit: leuC (c0089); 3-isopropylmalate/(R)-2-methylmalate dehydratase small subunit: leuD (c0087).
3. 2-Methylmaleate => D-erythro-3-Methylmalate. 2-Methylmaleate + H2O <=> D-erythro-3-Methylmalate (R03898, EC 4.2.1.35). Catalysed by 3-isopropylmalate/(R)-2-methylmalate dehydratase large subunit: leuC; 3-isopropylmalate/(R)-2-methylmalate dehydratase small subunit: leuD.
4. D-erythro-3-Methylmalate => 2-Oxobutanoate. 2-Oxobutanoate + CO2 + NADH + H+ <=> D-erythro-3-Methylmalate + NAD+ (R00994, EC 1.1.1.85). Catalysed by 3-isopropylmalate dehydrogenase: leuB (c0090).

Cysteine biosynthesis, methionine => cysteine (module M00609, partly present):
1. L-Methionine => S-Adenosyl-L-methionine. Orthophosphate + Diphosphate + S-Adenosyl-L-methionine <=> ATP + L-Methionine + H2O (R00177, EC 2.5.1.6). Catalysed by S-adenosylmethionine synthetase: metK (c3528), c4547.
2. S-Adenosyl-L-methionine => S-Adenosyl-L-homocysteine. Reaction R10404. No gene is listed for this step.
3. S-Adenosyl-L-homocysteine => S-Ribosyl-L-homocysteine. S-Adenosyl-L-homocysteine + H2O <=> S-Ribosyl-L-homocysteine + Adenine (R00194, EC 3.2.2.9). Catalysed by adenosylhomocysteine nucleosidase: pfs (c0195).
4. S-Ribosyl-L-homocysteine => L-Homocysteine. S-Ribosyl-L-homocysteine <=> (S)-4,5-Dihydroxypentane-2,3-dione + L-Homocysteine (R01291, EC 4.4.1.21). Catalysed by S-ribosylhomocysteine lyase: ygaG (c3244).
5. L-Homocysteine => L-Cystathionine. Reaction R10305. No gene is listed for this step.
6. L-Cystathionine => L-Cysteine. Reaction R01001. No gene is listed for this step.

Further reactions:
  N-Acetyl-L-citrulline => L-Citrulline. N-Acetyl-L-citrulline + H2O <=> Acetate + L-Citrulline (R09107, EC 3.5.1.16). Catalysed by acetylornithine deacetylase: argE.
  L-Threonine => 2-Oxobutanoate. L-Threonine <=> 2-Oxobutanoate + Ammonia (R00996, EC 4.3.1.19). Catalysed by threonine dehydratase: tdcB (c3875), ilvA (c4694).
  O-Phospho-L-homoserine => L-Threonine. O-Phospho-L-homoserine + H2O <=> L-Threonine + Orthophosphate (R01466, EC 4.2.3.1). Catalysed by threonine synthase: thrC (c0005).
  Prephenate => L-Arogenate. Oxaloacetate + L-Arogenate <=> L-Aspartate + Prephenate (R01731, EC 2.6.1.57). Catalysed by aromatic-amino-acid transaminase: tyrB.
  L-Arogenate => L-Phenylalanine. L-Arogenate <=> L-Phenylalanine + H2O + CO2 (R00691, EC 4.2.1.51). Catalysed by chorismate mutase / prephenate dehydratase: pheA.
  D-Ribose 5-phosphate => 5-Phospho-alpha-D-ribose 1-diphosphate. ATP + D-Ribose 5-phosphate <=> AMP + 5-Phospho-alpha-D-ribose 1-diphosphate (R01049, EC 2.7.6.1). Catalysed by ribose-phosphate pyrophosphokinase: prsA (c1665).
  3-Methyl-2-oxobutanoic acid => alpha-Isopropylmalate. alpha-Isopropylmalate + CoA <=> Acetyl-CoA + 3-Methyl-2-oxobutanoic acid + H2O (R01213, EC 2.3.3.13). Catalysed by 2-isopropylmalate synthase: leuA (c0091).
  alpha-Isopropylmalate => (2R,3S)-3-Isopropylmalate. (2R,3S)-3-Isopropylmalate <=> alpha-Isopropylmalate (R10170, EC 4.2.1.33). Catalysed by 3-isopropylmalate/(R)-2-methylmalate dehydratase large subunit: leuC; 3-isopropylmalate/(R)-2-methylmalate dehydratase small subunit: leuD.
  (2R,3S)-3-Isopropylmalate => 4-Methyl-2-oxopentanoate. (2R,3S)-3-Isopropylmalate + NAD+ <=> 4-Methyl-2-oxopentanoate + CO2 + NADH + H+ (R10052, EC 1.1.1.85). Catalysed by 3-isopropylmalate dehydrogenase: leuB.
  L-Aspartate <=> Oxaloacetate. L-Aspartate + 2-Oxoglutarate <=> Oxaloacetate + L-Glutamate (R00355, EC 2.6.1.1). Catalysed by aspartate aminotransferase: aspC.
  L-Aspartate => L-Asparagine. ATP + L-Aspartate + Ammonia <=> AMP + Diphosphate + L-Asparagine (R00483, EC 6.3.1.1). Catalysed by aspartate--ammonia ligase: asnA (c4672).
  L-Aspartate => L-Asparagine. ATP + L-Aspartate + L-Glutamine + H2O <=> AMP + Diphosphate + L-Asparagine + L-Glutamate (R00578, EC 6.3.5.4). Catalysed by asparagine synthase (glutamine-hydrolysing): asnB (c0749).
  L-Glutamate => L-Glutamine. ATP + L-Glutamate + Ammonia <=> ADP + Orthophosphate + L-Glutamine (R00253, EC 6.3.1.2). Catalysed by glutamine synthetase: glnA (c4819).
  L-Glutamine => L-Glutamate. 2 L-Glutamate + NADP+ <=> L-Glutamine + 2-Oxoglutarate + NADPH + H+ (R00114, EC 1.4.1.13). Catalysed by glutamate synthase (NADPH) large chain: gltB (c3973); glutamate synthase (NADPH) small chain: gltD (c3974).
  L-Threonine <=> Glycine. L-Threonine <=> Glycine + Acetaldehyde (R00751, EC 4.1.2.48). Catalysed by threonine aldolase: ybjU (c1003).
  Glycine <=> L-Serine. 5,10-Methylenetetrahydrofolate + Glycine + H2O <=> Tetrahydrofolate + L-Serine (R00945, EC 2.1.2.1). Catalysed by glycine hydroxymethyltransferase: glyA (c3073).
  L-Serine => Pyruvate. L-Serine <=> Pyruvate + Ammonia (R00220, EC 4.3.1.17, 4.3.1.19). Catalysed by L-serine dehydratase: sdaA (c2219), sdaB (c3365), c3870; threonine dehydratase: tdcB, ilvA.
  2-Oxoglutarate <=> L-Glutamate. L-Alanine + 2-Oxoglutarate <=> Pyruvate + L-Glutamate (R00258, EC 2.6.1.2). Catalysed by alanine-synthesizing transaminase: c2831.
  (S)-1-Pyrroline-5-carboxylate => L-Proline. L-Proline + NAD+ <=> (S)-1-Pyrroline-5-carboxylate + NADH + H+ (R01248, EC 1.5.1.2). Catalysed by pyrroline-5-carboxylate reductase: proC.
  O-Phospho-L-serine => L-Cysteine. O-Phospho-L-serine + Hydrogen sulfide <=> L-Cysteine + Orthophosphate (R07274, EC 2.5.1.47). Catalysed by cysteine synthase: cysK.
  O-Acetyl-L-serine => S-Sulfo-L-cysteine. O-Acetyl-L-serine + Thiosulfate <=> S-Sulfo-L-cysteine + Acetate (R03132, EC 2.5.1.144). Catalysed by S-sulfo-L-cysteine synthase (O-acetyl-L-serine-dependent): cysM (c2955).
  L-Histidinol => L-Histidine. L-Histidinol + 2 NAD+ + H2O <=> L-Histidine + 2 NADH + 2 H+ (R01158, EC 1.1.1.23). Catalysed by histidinol dehydrogenase: hisD.
  L-Leucine <=> 4-Methyl-2-oxopentanoate. L-Leucine + 2-Oxoglutarate <=> 4-Methyl-2-oxopentanoate + L-Glutamate (R01090, EC 2.6.1.42). Catalysed by branched-chain amino acid aminotransferase: ilvE.

Modules complete in this genome:
  Valine/isoleucine biosynthesis, pyruvate => valine / 2-oxobutanoate => isoleucine (M00019)
  Serine biosynthesis, glycerate-3P => serine (M00020)
  Cysteine biosynthesis, serine => cysteine (M00021)
  Shikimate pathway, phosphoenolpyruvate + erythrose-4P => chorismate (M00022)
  Phenylalanine biosynthesis, chorismate => phenylpyruvate => phenylalanine (M00024)
  Tyrosine biosynthesis, chorismate => HPP => tyrosine (M00025)
  Histidine biosynthesis, PRPP => histidine (M00026)
  Ornithine biosynthesis, glutamate => ornithine (M00028)
  Citrate cycle, first carbon oxidation, oxaloacetate => 2-oxoglutarate (M00010)
  Glycolysis, core module involving three-carbon compounds (M00002)
  PRPP biosynthesis, ribose-5P => PRPP (M00005)
  Pentose phosphate pathway, non-oxidative phase, fructose-6P => ribose-5P (M00007)
  Proline biosynthesis, glutamate => proline (M00015)
  Lysine biosynthesis, succinyl-DAP pathway, aspartate => lysine (M00016)
  Methionine biosynthesis, aspartate => homoserine => methionine (M00017)
  Threonine biosynthesis, aspartate => homoserine => threonine (M00018)
  Isoleucine biosynthesis, threonine => 2-oxobutanoate => isoleucine (M00570)
  Leucine biosynthesis, 2-oxoisovalerate => 2-oxoisocaproate (M00432)
  Arginine biosynthesis, ornithine => arginine (M00844)
